gamma-resorcylate degradation I in an organism or community that the file does not name
Subsystem of Cecum.out.p_ctg.gfa.seq.fa.len.circular.fa.085 (ParkinsonLab/ChickenGIT_modeling), a genome-scale metabolic model of an organism or community that the file does not name. It holds 3 reactions and 1 gene.

1. 3-oxoadipate:NAD+ oxidoreductase (rxn02141_c0), EC 1.3.1.32
   H+ + NADH + Maleylacetate => NAD + 3-Oxoadipate  (cytosol)
   Genes: Cecum_out_p_ctg_gfa_seq_fa_len_circular__917470_916046
   KEGG R02988; MetaNetX MNXR107871

2. 3-oxoadipate:NADP+ oxidoreductase (rxn02142_c0), EC 1.3.1.32
   H+ + NADPH + Maleylacetate => NADP + 3-Oxoadipate  (cytosol)
   Genes: Cecum_out_p_ctg_gfa_seq_fa_len_circular__917470_916046
   KEGG R02989; MetaNetX MNXR107872

3. maleylacetate reductase (rxn16086_c0), EC 1.3.1.32
   H+ + NADH + 5-Methylmaleylacetate => NAD + 2-Methyl-3-oxoadipate  (cytosol)
   Genes: Cecum_out_p_ctg_gfa_seq_fa_len_circular__917470_916046